One subsystem of 230_or_mb1_mdr_rdr_dp_mb2_lib_bz_fix (JorgeAEP/JorgeEspejel_MasterThesis), a genome-scale metabolic model of an organism or community that the file does not name: 5 reactions and 4 genes.
The model file names no subsystems; reactions are grouped by the subsystem or pathway that their identifiers have in BiGG, VMH, KEGG or MetaCyc, so a group may be only a fragment of its pathway.

reaction | equation | compartment | EC | gene rule | PMID
Alpha-glucuronidase, de-branching xylan | H2O + Xylan (4 backbone units, 1 glcur side chain) <=> D-Glucuronate + Xylotetraose | cytosol | - | OLAFBI_01815 | -
Exo-xylosidase | 3 H2O + Xylotetraose <=> 4 D-Xylose | cytosol | - | OLAFBI_01278 or OLAFBI_02074 | -
Exo-xylosidase | 2 H2O + Xylotriose <=> 3 D-Xylose | cytosol | - | OLAFBI_01278 or OLAFBI_02074 | -
Exo-xylosidase | H2O + Xylobiose <=> 2 D-Xylose | cytosol | - | OLAFBI_01278 or OLAFBI_02074 | -
Xylanase (endo-acting) (extracellular) | H2O + Xylan (8 backbone units, 2 glcur side chain) => 2 Xylan (4 backbone units, 1 glcur side chain) | extracellular space | - | OLAFBI_01810 | -

Genes: OLAFBI_01815, OLAFBI_01278, OLAFBI_02074, OLAFBI_01810

Subsystem: Xylan Metabolism